# Metabolic pathways - Labilibaculum antarcticum (part 4 of 8)
KEGG pathway mbas01100
Organism: Labilibaculum antarcticum (Prokaryotes > Bacteria > Bacteroidota > Labilibaculum)
Derived from the reference map by orthology, which does not show that the pathway is active here.

## Lysine biosynthesis, succinyl-DAP pathway, aspartate => lysine (module M00016, partly present)
3. L-Aspartate 4-semialdehyde <=> (2S,4S)-4-Hydroxy-2,3,4,5-tetrahydrodipicolinate. Reaction R10147 (ALGA_3889), as in step 3 of module M00527.
4. (2S,4S)-4-Hydroxy-2,3,4,5-tetrahydrodipicolinate <=> 2,3,4,5-Tetrahydrodipicolinate. Reaction R04198 (ALGA_0583), as in step 4 of module M00527. Alternatively: Reaction R04199 (ALGA_0583), as in step 4 of module M00527.
5. 2,3,4,5-Tetrahydrodipicolinate <=> N-Succinyl-2-L-amino-6-oxoheptanedioate. Succinyl-CoA + 2,3,4,5-Tetrahydrodipicolinate + H2O <=> CoA + N-Succinyl-2-L-amino-6-oxoheptanedioate (R04365, EC 2.3.1.117). Catalysed by 2,3,4,5-tetrahydropyridine-2,6-dicarboxylate N-succinyltransferase: ALGA_1399.
6. N-Succinyl-2-L-amino-6-oxoheptanedioate <=> N-Succinyl-LL-2,6-diaminoheptanedioate. N-Succinyl-LL-2,6-diaminoheptanedioate + 2-Oxoglutarate <=> N-Succinyl-2-L-amino-6-oxoheptanedioate + L-Glutamate (R04475, EC 2.6.1.17). Catalysed by acetylornithine/N-succinyldiaminopimelate aminotransferase: ALGA_1546, ALGA_4037.
7. N-Succinyl-LL-2,6-diaminoheptanedioate <=> LL-2,6-Diaminoheptanedioate. Reaction R02734. No gene is listed for this step.
8. LL-2,6-Diaminoheptanedioate <=> meso-2,6-Diaminoheptanedioate. Reaction R02735 (ALGA_2953), as in step 6 of module M00527.
9. meso-2,6-Diaminoheptanedioate <=> L-Lysine. Reaction R00451 (ALGA_3420, ALGA_3630), as in step 7 of module M00527.

## Riboflavin biosynthesis, plants and bacteria, GTP => riboflavin/FMN/FAD (module M00125, partly present)
1. GTP <=> 2,5-Diamino-6-(5-phospho-D-ribosylamino)pyrimidin-4(3H)-one. GTP + 4 H2O <=> Formate + 2,5-Diamino-6-(5-phospho-D-ribosylamino)pyrimidin-4(3H)-one + 2 Orthophosphate (R00425, EC 3.5.4.25). Catalysed by 3,4-dihydroxy 2-butanone 4-phosphate synthase / GTP cyclohydrolase II: ALGA_2096.
2. 2,5-Diamino-6-(5-phospho-D-ribosylamino)pyrimidin-4(3H)-one <=> 5-Amino-6-(5'-phosphoribosylamino)uracil. 2,5-Diamino-6-(5-phospho-D-ribosylamino)pyrimidin-4(3H)-one + H2O <=> 5-Amino-6-(5'-phosphoribosylamino)uracil + Ammonia (R03459, EC 3.5.4.26). Catalysed by diaminohydroxyphosphoribosylaminopyrimidine deaminase / 5-amino-6-(5-phosphoribosylamino)uracil reductase: ALGA_2094.
3. 5-Amino-6-(5'-phosphoribosylamino)uracil <=> 5-Amino-6-(5'-phospho-D-ribitylamino)uracil. 5-Amino-6-(5'-phospho-D-ribitylamino)uracil + NADP+ <=> 5-Amino-6-(5'-phosphoribosylamino)uracil + NADPH + H+ (R03458, EC 1.1.1.193). Catalysed by diaminohydroxyphosphoribosylaminopyrimidine deaminase / 5-amino-6-(5-phosphoribosylamino)uracil reductase: ALGA_2094.
4. 5-Amino-6-(5'-phospho-D-ribitylamino)uracil <=> 5-Amino-6-(1-D-ribitylamino)uracil. Reaction R07280. No gene is listed for this step.
5. New starting compound: D-Ribulose 5-phosphate <=> L-3,4-Dihydroxybutan-2-one 4-phosphate. D-Ribulose 5-phosphate <=> L-3,4-Dihydroxybutan-2-one 4-phosphate + Formate (R07281, EC 4.1.99.12). Catalysed by 3,4-dihydroxy 2-butanone 4-phosphate synthase / GTP cyclohydrolase II: ALGA_2096.
6. 5-Amino-6-(1-D-ribitylamino)uracil + L-3,4-Dihydroxybutan-2-one 4-phosphate <=> 6,7-Dimethyl-8-(D-ribityl)lumazine. 5-Amino-6-(1-D-ribitylamino)uracil + L-3,4-Dihydroxybutan-2-one 4-phosphate <=> 6,7-Dimethyl-8-(D-ribityl)lumazine + 2 H2O + Orthophosphate (R04457, EC 2.5.1.78). Catalysed by 6,7-dimethyl-8-ribityllumazine synthase: ALGA_2097.
7. 6,7-Dimethyl-8-(D-ribityl)lumazine <=> Riboflavin. 2 6,7-Dimethyl-8-(D-ribityl)lumazine <=> Riboflavin + 5-Amino-6-(1-D-ribitylamino)uracil (R00066, EC 2.5.1.9). Catalysed by riboflavin synthase: ALGA_2095.
8. Riboflavin <=> FMN. ATP + Riboflavin <=> ADP + FMN (R00549, EC 2.7.1.26). Catalysed by riboflavin kinase / FMN adenylyltransferase: ALGA_1346.
9. FMN <=> FAD. ATP + FMN <=> Diphosphate + FAD (R00161, EC 2.7.7.2). Catalysed by riboflavin kinase / FMN adenylyltransferase: ALGA_1346.

## Menaquinone biosynthesis, chorismate (+ polyprenyl-PP) => menaquinol (module M00116, partly present)
1. Chorismate <=> Isochorismate (R01717, EC 5.4.4.2). Catalysed by isochorismate synthase: ALGA_3205.
2. Isochorismate <=> 2-Succinyl-5-enolpyruvyl-6-hydroxy-3-cyclohexene-1-carboxylate. Isochorismate + 2-Oxoglutarate <=> 2-Succinyl-5-enolpyruvyl-6-hydroxy-3-cyclohexene-1-carboxylate + CO2 (R08165, EC 2.2.1.9). Catalysed by 2-succinyl-5-enolpyruvyl-6-hydroxy-3-cyclohexene-1-carboxylate synthase: ALGA_3206.
3. 2-Succinyl-5-enolpyruvyl-6-hydroxy-3-cyclohexene-1-carboxylate <=> (1R,6R)-6-Hydroxy-2-succinylcyclohexa-2,4-diene-1-carboxylate. Reaction R08166. No gene is listed for this step.
4. (1R,6R)-6-Hydroxy-2-succinylcyclohexa-2,4-diene-1-carboxylate <=> 2-Succinylbenzoate. 2-Succinylbenzoate + H2O <=> (1R,6R)-6-Hydroxy-2-succinylcyclohexa-2,4-diene-1-carboxylate (R04031, EC 4.2.1.113). Catalysed by o-succinylbenzoate synthase: ALGA_3214.
5. 2-Succinylbenzoate <=> 2-Succinylbenzoyl-CoA. ATP + 2-Succinylbenzoate + CoA <=> AMP + Diphosphate + 2-Succinylbenzoyl-CoA (R04030, EC 6.2.1.26). Catalysed by o-succinylbenzoate---CoA ligase: ALGA_3215.
6. 2-Succinylbenzoyl-CoA <=> 1,4-Dihydroxy-2-naphthoyl-CoA. 2-Succinylbenzoyl-CoA <=> 1,4-Dihydroxy-2-naphthoyl-CoA + H2O (R07263, EC 4.1.3.36). Catalysed by naphthoate synthase: ALGA_3207.
7. 1,4-Dihydroxy-2-naphthoyl-CoA <=> 1,4-Dihydroxy-2-naphthoate. 1,4-Dihydroxy-2-naphthoyl-CoA + H2O <=> 1,4-Dihydroxy-2-naphthoate + CoA (R07262, EC 3.1.2.28). Catalysed by 1,4-dihydroxy-2-naphthoyl-CoA hydrolase: ALGA_3204.
8. 1,4-Dihydroxy-2-naphthoate + all-trans-Polyprenyl diphosphate <=> Demethylmenaquinol. all-trans-Polyprenyl diphosphate + 1,4-Dihydroxy-2-naphthoate <=> Demethylmenaquinol + Diphosphate + CO2 (R10757, EC 2.5.1.74). Catalysed by 1,4-dihydroxy-2-naphthoate polyprenyltransferase: ALGA_3213.
9. Demethylmenaquinol <=> Menaquinol. Demethylmenaquinol + S-Adenosyl-L-methionine <=> Menaquinol + S-Adenosyl-L-homocysteine (R09736, EC 2.1.1.163). Catalysed by demethylmenaquinone methyltransferase / 2-methoxy-6-polyprenyl-1,4-benzoquinol methylase: ALGA_2581.

## Methionine biosynthesis, aspartate => homoserine => methionine (module M00017, partly present)
1. L-Aspartate <=> 4-Phospho-L-aspartate. Reaction R00480 (ALGA_2309, ALGA_3421, ALGA_0384), as in step 1 of module M00527.
2. 4-Phospho-L-aspartate <=> L-Aspartate 4-semialdehyde. Reaction R02291 (ALGA_1434), as in step 2 of module M00527.
3. L-Aspartate 4-semialdehyde <=> L-Homoserine. Reaction R01773 (ALGA_2312, ALGA_0384), as in step 3 of module M00018. Alternatively: Reaction R01775 (ALGA_2312, ALGA_0384), as in step 3 of module M00018.
4. L-Homoserine <=> O-Succinyl-L-homoserine. Succinyl-CoA + L-Homoserine <=> CoA + O-Succinyl-L-homoserine (R01777, EC 2.3.1.46). Catalysed by homoserine O-acetyltransferase/O-succinyltransferase: ALGA_2311.
5. O-Succinyl-L-homoserine <=> L-Cystathionine. Reaction R03260. No gene is listed for this step.
6. From the product of step 3: L-Homoserine <=> O-Phospho-L-homoserine. Reaction R01771 (ALGA_0383), as in step 4 of module M00018.
7. O-Phospho-L-homoserine <=> L-Cystathionine. Reaction R13363. No gene is listed for this step.
8. L-Cystathionine <=> L-Homocysteine. L-Cystathionine + H2O <=> L-Homocysteine + Ammonia + Pyruvate (R01286, EC 4.4.1.13). Catalysed by cysteine-S-conjugate beta-lyase: ALGA_2393.
9. L-Homocysteine <=> L-Methionine. 5-Methyltetrahydrofolate + L-Homocysteine <=> Tetrahydrofolate + L-Methionine (R00946, EC 2.1.1.13). Catalysed by 5-methyltetrahydrofolate--homocysteine methyltransferase: ALGA_2313.

## Heme biosynthesis, bacteria, glutamyl-tRNA => coproporphyrin III => heme (module M00926, partly present)
1. L-Glutamyl-tRNA(Glu) <=> (S)-4-Amino-5-oxopentanoate. Reaction R04109 (ALGA_3940), as in step 2 of module M00121.
2. (S)-4-Amino-5-oxopentanoate <=> 5-Aminolevulinate. Reaction R02272 (ALGA_3951), as in step 3 of module M00121.
3. 5-Aminolevulinate <=> Porphobilinogen. Reaction R00036 (ALGA_3942), as in step 4 of module M00121.
4. Porphobilinogen <=> Hydroxymethylbilane. Reaction R00084 (ALGA_3941), as in step 5 of module M00121.
5. Hydroxymethylbilane <=> Uroporphyrinogen III. Reaction R03165 (ALGA_1767, ALGA_3952), as in step 6 of module M00121.
6. Uroporphyrinogen III <=> Coproporphyrinogen III. Reaction R03197 (ALGA_0304, ALGA_2906, ALGA_2910, ALGA_3943), as in step 7 of module M00121.
7. Coproporphyrinogen III <=> Coproporphyrin III. Coproporphyrinogen III + 3 Oxygen <=> Coproporphyrin III + 3 Hydrogen peroxide (R04178, EC 1.3.3.15). Catalysed by protoporphyrinogen/coproporphyrinogen III oxidase: ALGA_0799.
8. Coproporphyrin III <=> Fe-coproporphyrin III. Fe-coproporphyrin III + 2 H+ <=> Coproporphyrin III + Fe2+ (R11329, EC 4.99.1.9). Catalysed by protoporphyrin/coproporphyrin ferrochelatase: ALGA_0862.
9. Fe-coproporphyrin III <=> Heme. Reaction R11522. No gene is listed for this step.

## C5 isoprenoid biosynthesis, non-mevalonate pathway (module M00096, partly present)
1. D-Glyceraldehyde 3-phosphate + Pyruvate <=> 1-Deoxy-D-xylulose 5-phosphate. Pyruvate + D-Glyceraldehyde 3-phosphate <=> 1-Deoxy-D-xylulose 5-phosphate + CO2 (R05636, EC 2.2.1.7). Catalysed by 1-deoxy-D-xylulose-5-phosphate synthase: ALGA_1516.
2. 1-Deoxy-D-xylulose 5-phosphate <=> 2-C-Methyl-D-erythritol 4-phosphate. 2-C-Methyl-D-erythritol 4-phosphate + NADP+ <=> 1-Deoxy-D-xylulose 5-phosphate + NADPH + H+ (R05688, EC 1.1.1.267). Catalysed by 1-deoxy-D-xylulose-5-phosphate reductoisomerase: ALGA_2022.
3. 2-C-Methyl-D-erythritol 4-phosphate <=> 4-(Cytidine 5'-diphospho)-2-C-methyl-D-erythritol. Reaction R05633. No gene is listed for this step.
4. 4-(Cytidine 5'-diphospho)-2-C-methyl-D-erythritol <=> 2-Phospho-4-(cytidine 5'-diphospho)-2-C-methyl-D-erythritol. 4-(Cytidine 5'-diphospho)-2-C-methyl-D-erythritol + ATP <=> 2-Phospho-4-(cytidine 5'-diphospho)-2-C-methyl-D-erythritol + ADP (R05634, EC 2.7.1.148). Catalysed by 4-diphosphocytidyl-2-C-methyl-D-erythritol kinase: ALGA_2350.
5. 2-Phospho-4-(cytidine 5'-diphospho)-2-C-methyl-D-erythritol <=> 2-C-Methyl-D-erythritol 2,4-cyclodiphosphate. 2-Phospho-4-(cytidine 5'-diphospho)-2-C-methyl-D-erythritol <=> 2-C-Methyl-D-erythritol 2,4-cyclodiphosphate + CMP (R05637, EC 4.6.1.12). Catalysed by 2-C-methyl-D-erythritol 2,4-cyclodiphosphate synthase: ALGA_1000.
6. 2-C-Methyl-D-erythritol 2,4-cyclodiphosphate <=> 1-Hydroxy-2-methyl-2-butenyl 4-diphosphate. 2-C-Methyl-D-erythritol 2,4-cyclodiphosphate + 2 Reduced ferredoxin <=> 1-Hydroxy-2-methyl-2-butenyl 4-diphosphate + H2O + 2 Oxidized ferredoxin (R08689, EC 1.17.7.1). Catalysed by (E)-4-hydroxy-3-methylbut-2-enyl-diphosphate synthase: ALGA_1883. Alternatively: 1-Hydroxy-2-methyl-2-butenyl 4-diphosphate + H2O + Oxidized flavodoxin <=> 2-C-Methyl-D-erythritol 2,4-cyclodiphosphate + Reduced flavodoxin (R10859, EC 1.17.7.3). Catalysed by (E)-4-hydroxy-3-methylbut-2-enyl-diphosphate synthase: ALGA_1883.
7. 1-Hydroxy-2-methyl-2-butenyl 4-diphosphate <=> Isopentenyl diphosphate. Reaction R05884. No gene is listed for this step.
8. Isopentenyl diphosphate <=> Dimethylallyl diphosphate (R01123, EC 5.3.3.2). Catalysed by isopentenyl-diphosphate Delta-isomerase: ALGA_1992.

## Siroheme biosynthesis, glutamyl-tRNA => siroheme (module M00846, partly present)
1. L-Glutamyl-tRNA(Glu) <=> (S)-4-Amino-5-oxopentanoate. Reaction R04109 (ALGA_3940), as in step 2 of module M00121.
2. (S)-4-Amino-5-oxopentanoate <=> 5-Aminolevulinate. Reaction R02272 (ALGA_3951), as in step 3 of module M00121.
3. 5-Aminolevulinate <=> Porphobilinogen. Reaction R00036 (ALGA_3942), as in step 4 of module M00121.
4. Porphobilinogen <=> Hydroxymethylbilane. Reaction R00084 (ALGA_3941), as in step 5 of module M00121.
5. Hydroxymethylbilane <=> Uroporphyrinogen III. Reaction R03165 (ALGA_1767, ALGA_3952), as in step 6 of module M00121.
6. Uroporphyrinogen III <=> Precorrin 2. 2 S-Adenosyl-L-methionine + Uroporphyrinogen III <=> 2 S-Adenosyl-L-homocysteine + Precorrin 2 (R03194, EC 2.1.1.107). Catalysed by uroporphyrin-III C-methyltransferase: ALGA_0795, ALGA_3499.
7. Precorrin 2 <=> Sirohydrochlorin. Precorrin 2 + NAD+ <=> Sirohydrochlorin + NADH + H+ (R03947, EC 1.3.1.76). Catalysed by precorrin-2 dehydrogenase: ALGA_0792.
8. Sirohydrochlorin <=> Siroheme. Reaction R02864. No gene is listed for this step.

## Shikimate pathway, phosphoenolpyruvate + erythrose-4P => chorismate (module M00022, partly present)
1. Phosphoenolpyruvate + D-Erythrose 4-phosphate <=> 2-Dehydro-3-deoxy-D-arabino-heptonate 7-phosphate. Phosphoenolpyruvate + D-Erythrose 4-phosphate + H2O <=> 2-Dehydro-3-deoxy-D-arabino-heptonate 7-phosphate + Orthophosphate (R01826, EC 2.5.1.54). Catalysed by 3-deoxy-7-phosphoheptulonate synthase: ALGA_3622.
2. 2-Dehydro-3-deoxy-D-arabino-heptonate 7-phosphate <=> 3-Dehydroquinate. 2-Dehydro-3-deoxy-D-arabino-heptonate 7-phosphate <=> 3-Dehydroquinate + Orthophosphate (R03083, EC 4.2.3.4). Catalysed by 3-dehydroquinate synthase: ALGA_3638.
3. 3-Dehydroquinate <=> 3-Dehydroshikimate. 3-Dehydroquinate <=> 3-Dehydroshikimate + H2O (R03084, EC 4.2.1.10). Catalysed by 3-dehydroquinate dehydratase II: ALGA_3231.
4. 3-Dehydroshikimate <=> Shikimate. Reaction R02413. No gene is listed for this step.
5. Shikimate <=> Shikimate 3-phosphate. ATP + Shikimate <=> ADP + Shikimate 3-phosphate (R02412, EC 2.7.1.71). Catalysed by shikimate kinase: ALGA_1282.
6. Shikimate 3-phosphate <=> 5-O-(1-Carboxyvinyl)-3-phosphoshikimate. Phosphoenolpyruvate + Shikimate 3-phosphate <=> Orthophosphate + 5-O-(1-Carboxyvinyl)-3-phosphoshikimate (R03460, EC 2.5.1.19). Catalysed by 3-phosphoshikimate 1-carboxyvinyltransferase: ALGA_2209, ALGA_3637.
7. 5-O-(1-Carboxyvinyl)-3-phosphoshikimate <=> Chorismate. 5-O-(1-Carboxyvinyl)-3-phosphoshikimate <=> Chorismate + Orthophosphate (R01714, EC 4.2.3.5). Catalysed by chorismate synthase: ALGA_3635.

## Leucine degradation, leucine => acetoacetate + acetyl-CoA (module M00036, partly present)
1. L-Leucine <=> 4-Methyl-2-oxopentanoate. L-Leucine + 2-Oxoglutarate <=> 4-Methyl-2-oxopentanoate + L-Glutamate (R01090, EC 2.6.1.42). Catalysed by branched-chain amino acid aminotransferase: ALGA_1700, ALGA_2887.
2. 4-Methyl-2-oxopentanoate + Enzyme N6-(lipoyl)lysine => [Dihydrolipoyllysine-residue (2-methylpropanoyl)transferase] S-(3-methylbutanoyl)dihydrolipoyllysine. 4-Methyl-2-oxopentanoate + Thiamin diphosphate <=> 3-Methyl-1-hydroxybutyl-ThPP + CO2 (R07601, EC 1.2.4.4). Catalysed by 2-oxoisovalerate dehydrogenase E1 component: ALGA_0753. Then: 3-Methyl-1-hydroxybutyl-ThPP + Enzyme N6-(lipoyl)lysine <=> [Dihydrolipoyllysine-residue (2-methylpropanoyl)transferase] S-(3-methylbutanoyl)dihydrolipoyllysine + Thiamin diphosphate (R07602, EC 1.2.4.4). Catalysed by 2-oxoisovalerate dehydrogenase E1 component: ALGA_0753.
3. [Dihydrolipoyllysine-residue (2-methylpropanoyl)transferase] S-(3-methylbutanoyl)dihydrolipoyllysine <=> 3-Methylbutanoyl-CoA + Enzyme N6-(dihydrolipoyl)lysine. Reaction R04097. No gene is listed for this step.
4. Enzyme N6-(dihydrolipoyl)lysine <=> Enzyme N6-(lipoyl)lysine. Reaction R07618 (ALGA_0007, ALGA_2389), as in step 6 of module M00009.
5. From the product of step 3: 3-Methylbutanoyl-CoA <=> 3-Methylcrotonyl-CoA. Reaction R04095. No gene is listed for this step.
6. 3-Methylcrotonyl-CoA <=> 3-Methylglutaconyl-CoA. ATP + 3-Methylcrotonyl-CoA + HCO3- <=> ADP + Orthophosphate + 3-Methylglutaconyl-CoA (R04138, EC 6.4.1.4). Catalysed by 3-methylcrotonyl-CoA carboxylase alpha subunit: ALGA_3864; 3-methylcrotonyl-CoA carboxylase beta subunit: ALGA_3862.
7. 3-Methylglutaconyl-CoA <=> (S)-3-Hydroxy-3-methylglutaryl-CoA. (S)-3-Hydroxy-3-methylglutaryl-CoA <=> 3-Methylglutaconyl-CoA + H2O (R02085, EC 4.2.1.18). Catalysed by methylglutaconyl-CoA hydratase: ALGA_3863.
8. (S)-3-Hydroxy-3-methylglutaryl-CoA <=> Acetoacetate. Reaction R01360. No gene is listed for this step.

## PreQ1 biosynthesis, GTP => 7-Aminomethyl-7-deazaguanine (module M00988, partly present)
1. GTP <=> Formamidopyrimidine nucleoside triphosphate. Reaction R00428 (ALGA_1068), as in step 1 of module M00126.
2. Formamidopyrimidine nucleoside triphosphate <=> 2,5-Diaminopyrimidine nucleoside triphosphate. Reaction R05046 (ALGA_1068), as in step 2 of module M00126.
3. 2,5-Diaminopyrimidine nucleoside triphosphate <=> 2,5-Diamino-6-(5'-triphosphoryl-3',4'-trihydroxy-2'-oxopentyl)-amino-4-oxopyrimidine. Reaction R05048 (ALGA_1068), as in step 3 of module M00126.
4. 2,5-Diamino-6-(5'-triphosphoryl-3',4'-trihydroxy-2'-oxopentyl)-amino-4-oxopyrimidine <=> 7,8-Dihydroneopterin 3'-triphosphate. Reaction R04639 (ALGA_1068), as in step 4 of module M00126.
5. 7,8-Dihydroneopterin 3'-triphosphate <=> 6-Carboxy-5,6,7,8-tetrahydropterin. 7,8-Dihydroneopterin 3'-triphosphate + H2O <=> 6-Carboxy-5,6,7,8-tetrahydropterin + Acetaldehyde + Triphosphate (R09959, EC 4.1.2.50). Catalysed by 6-pyruvoyltetrahydropterin/6-carboxytetrahydropterin synthase: ALGA_1773.
6. 6-Carboxy-5,6,7,8-tetrahydropterin <=> 7-Carboxy-7-carbaguanine. 6-Carboxy-5,6,7,8-tetrahydropterin <=> 7-Carboxy-7-carbaguanine + Ammonia (R10002, EC 4.3.99.3). Catalysed by 7-carboxy-7-deazaguanine synthase: ALGA_0522.
7. 7-Carboxy-7-carbaguanine <=> 7-Cyano-7-carbaguanine. Reaction R09978. No gene is listed for this step.
8. 7-Cyano-7-carbaguanine <=> 7-Aminomethyl-7-carbaguanine. Reaction R07605. No gene is listed for this step.

## Pyrimidine deoxyribonucleotide biosynthesis, UDP => dTTP (module M00938, partly present)
1. UDP <=> dUDP. Reaction R02018 (ALGA_1966, ALGA_3526), as in step 7 of module M00053.
2. dUDP <=> dUTP. Reaction R02331 (ALGA_2806), as in step 8 of module M00053.
3. dUTP <=> dUMP. dUTP + H2O <=> dUMP + Diphosphate (R02100, EC 3.6.1.23). Catalysed by dUTP diphosphatase: ALGA_1791.
4. dUMP <=> dTMP. dUMP + 5,10-Methylenetetrahydrofolate <=> Dihydrofolate + dTMP (R02101, EC 2.1.1.45). Catalysed by thymidylate synthase: ALGA_1331.
5. dTMP <=> dTDP. Reaction R02094. No gene is listed for this step.
6. dTDP <=> dTTP. ATP + dTDP <=> ADP + dTTP (R02093, EC 2.7.4.6). Catalysed by nucleoside-diphosphate kinase: ALGA_2806.

## Ascorbate biosynthesis, animals, glucose-1P => ascorbate (module M00129, partly present)
1. D-Glucose 1-phosphate <=> UDP-glucose. Reaction R00289. No gene is listed for this step.
2. UDP-glucose <=> UDP-glucuronate. Reaction R00286 (ALGA_0248, ALGA_2115, ALGA_3057), as in step 1 of module M00999.
3. UDP-glucuronate <=> beta-D-Glucuronoside. Reaction R01383. No gene is listed for this step.
4. beta-D-Glucuronoside <=> D-Glucuronate. H2O + beta-D-Glucuronoside <=> D-Glucuronate + Alcohol (R01478, EC 3.2.1.31). Catalysed by beta-glucuronidase: ALGA_0043.
5. D-Glucuronate <=> L-Gulonate. L-Gulonate + NADP+ <=> D-Glucuronate + NADPH + H+ (R01481, EC 1.1.1.2). Catalysed by alcohol dehydrogenase (NADP+): ALGA_2754, ALGA_2756.
6. L-Gulonate <=> L-Gulono-1,4-lactone. L-Gulono-1,4-lactone + H2O <=> L-Gulonate (R02933, EC 3.1.1.17). Catalysed by gluconolactonase: ALGA_3378.
7. L-Gulono-1,4-lactone => Ascorbate. Reaction R03184 then R00647 or R10053. No gene is listed for this step.

## Glucuronate degradation, glucuronate => pyruvate + glyceraldehyde-3P (module M00061, partly present)
1. D-Glucuronate <=> D-Fructuronate (R01482, EC 5.3.1.12). Catalysed by glucuronate isomerase: ALGA_2494.
2. D-Fructuronate <=> D-Mannonate. Reaction R02454. No gene is listed for this step.
3. D-Mannonate <=> 2-Dehydro-3-deoxy-D-gluconate. D-Mannonate <=> 2-Dehydro-3-deoxy-D-gluconate + H2O (R05606, EC 4.2.1.8). Catalysed by mannonate dehydratase: ALGA_2490.
4. 2-Dehydro-3-deoxy-D-gluconate <=> 2-Dehydro-3-deoxy-6-phospho-D-gluconate. Reaction R01541 (ALGA_2224, ALGA_2493, ALGA_3313), as in step 4 of module M00631.
5. 2-Dehydro-3-deoxy-6-phospho-D-gluconate <=> Pyruvate + D-Glyceraldehyde 3-phosphate. Reaction R05605 (ALGA_2223, ALGA_2492), as in step 5 of module M00631.

## ADP-LDmanHep biosynthesis, sedoheptulose-7P => ADP-LDmanHep (module M00064, partly present)
1. Sedoheptulose 7-phosphate <=> D-glycero-beta-D-manno-Heptose 7-phosphate (R05645, EC 5.3.1.28). Catalysed by D-sedoheptulose 7-phosphate isomerase: ALGA_1383.
2. D-glycero-beta-D-manno-Heptose 7-phosphate <=> D-glycero-beta-D-manno-Heptose 1,7-bisphosphate. ATP + D-glycero-beta-D-manno-Heptose 7-phosphate <=> ADP + D-glycero-beta-D-manno-Heptose 1,7-bisphosphate (R05646, EC 2.7.1.167). Catalysed by D-glycero-beta-D-manno-heptose-7-phosphate kinase: ALGA_1273.
3. D-glycero-beta-D-manno-Heptose 1,7-bisphosphate <=> D-glycero-beta-D-manno-Heptose 1-phosphate. D-glycero-beta-D-manno-Heptose 1,7-bisphosphate + H2O <=> D-glycero-beta-D-manno-Heptose 1-phosphate + Orthophosphate (R05647, EC 3.1.3.82). Catalysed by D-glycero-D-manno-heptose 1,7-bisphosphate phosphatase: ALGA_1034.
4. D-glycero-beta-D-manno-Heptose 1-phosphate <=> ADP-D-glycero-beta-D-manno-heptose. ATP + D-glycero-beta-D-manno-Heptose 1-phosphate <=> Diphosphate + ADP-D-glycero-beta-D-manno-heptose (R05644, EC 2.7.7.70). Catalysed by D-glycero-beta-D-manno-heptose 1-phosphate adenylyltransferase: ALGA_1937.
5. ADP-D-glycero-beta-D-manno-heptose <=> ADP-L-glycero-beta-D-manno-heptose. Reaction R05176. No gene is listed for this step.

## Pantothenate biosynthesis, valine/L-aspartate => pantothenate (module M00119, partly present)
1. L-Valine <=> 3-Methyl-2-oxobutanoic acid. Reaction R01214 (ALGA_1700, ALGA_2887), as in step 5 of module M00019.
2. 3-Methyl-2-oxobutanoic acid <=> 2-Dehydropantoate. 5,10-Methylenetetrahydrofolate + 3-Methyl-2-oxobutanoic acid + H2O <=> Tetrahydrofolate + 2-Dehydropantoate (R01226, EC 2.1.2.11). Catalysed by 3-methyl-2-oxobutanoate hydroxymethyltransferase: ALGA_0895.
3. 2-Dehydropantoate <=> (R)-Pantoate. Reaction R02472. No gene is listed for this step.
4. New starting compound: L-Aspartate <=> beta-Alanine. L-Aspartate <=> beta-Alanine + CO2 (R00489, EC 4.1.1.11). Catalysed by aspartate 1-decarboxylase: ALGA_1938.
5. (R)-Pantoate + beta-Alanine <=> Pantothenate. ATP + (R)-Pantoate + beta-Alanine <=> AMP + Diphosphate + Pantothenate (R02473, EC 6.3.2.1). Catalysed by pantoate--beta-alanine ligase: ALGA_1939.

## C5 isoprenoid biosynthesis, mevalonate pathway (module M00095, partly present)
1. Acetyl-CoA <=> Acetoacetyl-CoA. 2 Acetyl-CoA <=> CoA + Acetoacetyl-CoA (R00238, EC 2.3.1.16, 2.3.1.9). Catalysed by acetyl-CoA C-acetyltransferase: ALGA_2263, ALGA_3855; acetyl-CoA acyltransferase: ALGA_0886.
2. Acetoacetyl-CoA + Acetyl-CoA <=> (S)-3-Hydroxy-3-methylglutaryl-CoA. Reaction R01978. No gene is listed for this step.
3. (S)-3-Hydroxy-3-methylglutaryl-CoA <=> (R)-Mevalonate. Reaction R02082. No gene is listed for this step.
4. (R)-Mevalonate <=> (R)-5-Phosphomevalonate. ATP + (R)-Mevalonate <=> ADP + (R)-5-Phosphomevalonate (R02245, EC 2.7.1.36). Catalysed by mevalonate kinase: ALGA_1996.
5. (R)-5-Phosphomevalonate <=> (R)-5-Diphosphomevalonate. Reaction R03245. No gene is listed for this step.
6. (R)-5-Diphosphomevalonate <=> Isopentenyl diphosphate. ATP + (R)-5-Diphosphomevalonate <=> ADP + Orthophosphate + Isopentenyl diphosphate + CO2 (R01121, EC 4.1.1.33). Catalysed by diphosphomevalonate decarboxylase: ALGA_1995.
7. Isopentenyl diphosphate <=> Dimethylallyl diphosphate. Reaction R01123 (ALGA_1992), as in step 8 of module M00096.

## Fatty acid biosynthesis, initiation (module M00082, partly present)
1. Acetyl-CoA <=> Malonyl-CoA. ATP + Acetyl-CoA + HCO3- <=> ADP + Orthophosphate + Malonyl-CoA (R00742, EC 6.4.1.2). Catalysed by acetyl-CoA carboxylase, biotin carboxylase subunit: ALGA_0619.
2. Malonyl-CoA <=> Malonyl-[acyl-carrier protein]. Malonyl-CoA + Acyl-carrier protein <=> CoA + Malonyl-[acyl-carrier protein] (R01626, EC 2.3.1.39). Catalysed by [acyl-carrier-protein] S-malonyltransferase: ALGA_1069.
3. From the substrate of step 1: Acetyl-CoA <=> Acetyl-[acyl-carrier protein]. Reaction R01624. No gene is listed for this step.
4. Acetyl-[acyl-carrier protein] + Malonyl-[acyl-carrier protein] <=> Acetoacetyl-[acp]. Reaction R04355 (ALGA_4144, ALGA_4168, ALGA_2243, ALGA_4210), as in step 1 of module M00083.
* Alternative to steps 3-4: Acetyl-CoA + Malonyl-[acyl-carrier protein] <=> Acetoacetyl-[acp]. Acetyl-CoA + Malonyl-[acyl-carrier protein] <=> Acetoacetyl-[acp] + CoA + CO2 (R10707, EC 2.3.1.180). Catalysed by 3-oxoacyl-[acyl-carrier-protein] synthase III: ALGA_1753, ALGA_2452, ALGA_4334.

## Molybdenum cofactor biosynthesis, GTP => molybdenum cofactor (module M00880, partly present)
1. GTP <=> (8S)-3',8-Cyclo-7,8-dihydroguanosine 5'-triphosphate. GTP + S-Adenosyl-L-methionine + Reduced acceptor <=> (8S)-3',8-Cyclo-7,8-dihydroguanosine 5'-triphosphate + 5'-Deoxyadenosine + L-Methionine + Acceptor (R09394, EC 4.1.99.22). Catalysed by GTP 3',8-cyclase: ALGA_0390.
2. (8S)-3',8-Cyclo-7,8-dihydroguanosine 5'-triphosphate <=> Precursor Z. (8S)-3',8-Cyclo-7,8-dihydroguanosine 5'-triphosphate + H2O <=> Precursor Z + Diphosphate (R11372, EC 4.6.1.17). Catalysed by cyclic pyranopterin monophosphate synthase: ALGA_0391.
3. Precursor Z <=> Molybdopterin. Reaction R09395. No gene is listed for this step.
4. Molybdopterin <=> Adenylated molybdopterin. ATP + Molybdopterin <=> Diphosphate + Adenylated molybdopterin (R09726, EC 2.7.7.75). Catalysed by molybdopterin adenylyltransferase: ALGA_0392.
5. Adenylated molybdopterin <=> Molybdoenzyme molybdenum cofactor. Adenylated molybdopterin + Molybdate <=> Molybdoenzyme molybdenum cofactor + AMP + H2O (R09735, EC 2.10.1.1). Catalysed by molybdopterin molybdotransferase: ALGA_0389.

## UDP-MurNAc biosynthesis, Fru-6P => UDP-MurNAc (module M00995, partly present)
1. D-Fructose 6-phosphate <=> D-Glucosamine 6-phosphate. L-Glutamine + D-Fructose 6-phosphate <=> L-Glutamate + D-Glucosamine 6-phosphate (R00768, EC 2.6.1.16). Catalysed by glutamine---fructose-6-phosphate transaminase (isomerizing): ALGA_1941.
2. D-Glucosamine 6-phosphate <=> alpha-D-Glucosamine 1-phosphate. Reaction R02060. No gene is listed for this step.
3. alpha-D-Glucosamine 1-phosphate <=> N-Acetyl-alpha-D-glucosamine 1-phosphate. Reaction R05332. No gene is listed for this step.
4. N-Acetyl-alpha-D-glucosamine 1-phosphate <=> UDP-N-acetyl-alpha-D-glucosamine. Reaction R00416. No gene is listed for this step.
5. UDP-N-acetyl-alpha-D-glucosamine <=> UDP-N-acetyl-3-(1-carboxyvinyl)-D-glucosamine. Phosphoenolpyruvate + UDP-N-acetyl-alpha-D-glucosamine <=> UDP-N-acetyl-3-(1-carboxyvinyl)-D-glucosamine + Orthophosphate (R00660, EC 2.5.1.7). Catalysed by UDP-N-acetylglucosamine 1-carboxyvinyltransferase: ALGA_1173.
6. UDP-N-acetyl-3-(1-carboxyvinyl)-D-glucosamine <=> UDP-N-acetylmuramate. UDP-N-acetylmuramate + NAD+ <=> UDP-N-acetyl-3-(1-carboxyvinyl)-D-glucosamine + NADH + H+ (R03191, EC 1.3.1.98). Catalysed by UDP-N-acetylmuramate dehydrogenase: ALGA_2983. Alternatively: UDP-N-acetylmuramate + NADP+ <=> UDP-N-acetyl-3-(1-carboxyvinyl)-D-glucosamine + NADPH + H+ (R03192, EC 1.3.1.98). Catalysed by UDP-N-acetylmuramate dehydrogenase: ALGA_2983.

## Phenylalanine biosynthesis, chorismate => phenylpyruvate => phenylalanine (module M00024, partly present)
1. Chorismate <=> Prephenate (R01715, EC 5.4.99.5). Catalysed by chorismate mutase: ALGA_1212, ALGA_3639.
2. Prephenate <=> Phenylpyruvate. Prephenate <=> Phenylpyruvate + H2O + CO2 (R01373, EC 4.2.1.51). Catalysed by prephenate dehydratase: ALGA_0177.
3. Phenylpyruvate <=> L-Phenylalanine. L-Phenylalanine + 2-Oxoglutarate <=> Phenylpyruvate + L-Glutamate (R00694, EC 2.6.1.1, 2.6.1.9). Catalysed by aspartate aminotransferase: ALGA_0365, ALGA_2078; histidinol-phosphate aminotransferase: ALGA_0208.

## Tyrosine biosynthesis, chorismate => HPP => tyrosine (module M00025, partly present)
1. Chorismate <=> Prephenate. Reaction R01715 (ALGA_1212, ALGA_3639), as in step 1 of module M00024.
2. Prephenate <=> 3-(4-Hydroxyphenyl)pyruvate. Prephenate + NAD+ <=> 3-(4-Hydroxyphenyl)pyruvate + CO2 + NADH + H+ (R01728, EC 1.3.1.12). Catalysed by prephenate dehydrogenase: ALGA_3640.
3. 3-(4-Hydroxyphenyl)pyruvate <=> L-Tyrosine. L-Tyrosine + 2-Oxoglutarate <=> 3-(4-Hydroxyphenyl)pyruvate + L-Glutamate (R00734, EC 2.6.1.1, 2.6.1.9). Catalysed by aspartate aminotransferase: ALGA_0365, ALGA_2078; histidinol-phosphate aminotransferase: ALGA_0208.

## Polyamine biosynthesis, arginine => agmatine => putrescine => spermidine (module M00133, partly present)
1. L-Arginine <=> Agmatine. L-Arginine <=> Agmatine + CO2 (R00566, EC 4.1.1.19). Catalysed by arginine decarboxylase: ALGA_4368.
2. Agmatine <=> Putrescine. Reaction R01157. No gene is listed for this step.
3. New starting compound: S-Adenosyl-L-methionine <=> S-Adenosylmethioninamine. S-Adenosyl-L-methionine + H+ <=> S-Adenosylmethioninamine + CO2 (R00178, EC 4.1.1.50). Catalysed by S-adenosylmethionine decarboxylase: ALGA_2009.
4. S-Adenosylmethioninamine + Putrescine <=> Spermidine. S-Adenosylmethioninamine + Putrescine <=> 5'-Methylthioadenosine + Spermidine (R01920, EC 2.5.1.16). Catalysed by spermidine synthase: ALGA_2008.

## C1-unit interconversion, prokaryotes (module M00140, partly present)
1. Tetrahydrofolate <=> 5,10-Methylenetetrahydrofolate. 5,10-Methylenetetrahydrofolate + Glycine + H2O <=> Tetrahydrofolate + L-Serine (R00945, EC 2.1.2.1). Catalysed by glycine hydroxymethyltransferase: ALGA_0845.
